E. coli iJR904 (bioasp/meneco-pp): genome-scale metabolic model of an organism or community that the file does not name
File Ec_iJR904.sbml in the GitHub repository bioasp/meneco-pp.

The model has 1075 reactions, 904 metabolites and 0 genes. Metabolites by compartment: cytosol 618, boundary 143, extraorganism 143.
The model file names no subsystems; reactions are grouped by the subsystem or pathway that their identifiers have in BiGG, VMH, KEGG or MetaCyc, so a group may be only a fragment of its pathway.

Subsystems (reactions, genes):
- Exchange/demand reaction: 134, 0
- Cofactor and Prosthetic Group Biosynthesis: 125, 0
- Alternate Carbon Metabolism: 124, 0
- Nucleotide Salvage Pathway: 86, 0
- Transport, extracellular: 82, 0
- Transport: 82, 0
- Cell Envelope Biosynthesis: 53, 0
- Arginine and proline metabolism: 44, 0
- Oxidative Phosphorylation: 38, 0
- Purine and Pyrimidine Biosynthesis: 23, 0
- Membrane Lipid Metabolism: 21, 0
- Lipopolysaccharide Biosynthesis / Recycling: 20, 0
- Tyrosine, Tryptophan, and Phenylalanine Metabolism: 19, 0
- Glycolysis / Gluconeogenesis: 18, 0
- Reactions with no subsystem: 17, 0
- Valine, leucine, and isoleucine metabolism: 13, 0
- Citric Acid Cycle: 13, 0
- Threonine and Lysine Metabolism: 13, 0
- Pentose phosphate pathway: 10, 0
- Histidine metabolism: 9, 0
- Exchange and demand reactions: 9, 0
- Pyruvate metabolism: 8, 0
- Cysteine Metabolism: 8, 0
- Methionine Metabolism: 8, 0
- Alanine and Aspartate Metabolism: 8, 0
- Putative Transporters: 7, 0
- Folate Metabolism: 7, 0
- Anaplerotic Reactions: 7, 0
- Glycine and Serine Metabolism: 6, 0
- Glutamate metabolism: 5, 0
- Glycerophospholipid metabolism: 5, 0
- ATP-driven transport: 4, 0
- Glyoxylate Metabolism: 4, 0
- Nitrogen metabolism: 3, 0
- Fatty Acid Metabolism: 3, 0
- Glycine, serine, alanine, and threonine metabolism: 3, 0
- Methylglyoxal Metabolism: 3, 0
- ROS Detoxification: 2, 0
- Alternate Carbon: 1, 0
- Methionine and cysteine metabolism: 1, 0
- Purine catabolism: 1, 0
- Purine metabolism: 1, 0
- ARG transport: 1, 0
- Biomass and maintenance functions: 1, 0
- Glycine, serine and threonine metabolism: 1, 0
- Alternate Carbon and Nitrogen source, Amines and Polyamines Metabolism: 1, 0
- Sulfite metabolism: 1, 0
- Secondary transporters: 1, 0
- Heme synthesis: 1, 0
- Galactose metabolism: 1, 0
- Butanoate metabolism: 1, 0
- Energy Metabolism: 1, 0
- Ubiquinone and other terpenoid-quinone biosynthesis: 1, 0
- Polyprenyl Metabolism: 1, 0
- Propanoate metabolism: 1, 0
- Oxidoreduction of electron transfer metabolites: 1, 0
- ORN transport: 1, 0
- Vitamin B6 metabolism: 1, 0
- Phenylalanine metabolism: 1, 0
- Peptidoglycan Metabolism: 1, 0
- Purine synthesis: 1, 0
- Fructose and mannose metabolism: 1, 0
- PEP-dependent transporter: 1, 0
- Selenoamino acid metabolism: 1, 0
- SUCC transport: 1, 0
- FUM transport: 1, 0
- Thiamine metabolism: 1, 0
- Starch and sucrose metabolism: 1, 0
- Glyoxylate and dicarboxylate metabolism: 1, 0

Biomass reaction BiomassEcoli: 0.05 5-Methyltetrahydrofolate + 0.0001 Acetyl-CoA + 0.488 ala-L + 0.001 AMP C10H12N5O7P + 0.281 arg-L + 0.229 asn-L + 0.229 asp-L + 45.7318 ATP C10H12N5O13P3 + 0.126 CTP C9H12N3O14P3 + 0.087 cys-L + 0.0247 DTTP C10H13N2O14P3 + 0.25 gln-L + 0.25 glu-L + 0.582 Glycine + 0.154 Glycogen C6H10O5 + 0.203 GTP C10H12N5O14P3 + 45.5608 H2O + 0.09 his-L + 0.276 ile-L + 0.428 leu-L + 0.326 lys-L + 0.146 met-L + 0.0022 Nicotinamide adenine dinucleotide + 0.0001 Nicotinamide adenine dinucleotide - reduced + 0.0001 Nicotinamide adenine dinucleotide phosphate + 0.0004 Nicotinamide adenine dinucleotide phosphate - reduced + 0.0276 Peptidoglycan subunit of Escherichia coli + 0.176 phe-L + 0.21 pro-L + 0.035 Putrescine + 0.205 ser-L + 0.007 Spermidine + 0.241 thr-L + 0.054 trp-L + 0.131 tyr-L + 0.003 UDPglucose + 0.136 UTP C9H11N2O15P3 + 0.402 val-L => 45.5608 ADP C10H12N5O10P2 + 45.5603 H+ + 0.7302 Diphosphate + 45.5628 Phosphate